One subsystem of v4.1.2 (JBiaggi/GECKO), a genome-scale metabolic model of Yarrowia lipolytica: 73 reactions and 29 genes.

reaction | equation | compartment | EC | gene rule | PMID
aldehyde dehydrogenase (2-methylbutanol, NADP) | 0.637781 prot_Q6CGV3 + 2-methylbutanal + H+ + NADPH → 2-methylbutanol + NADP(+) | cytoplasm | 1.1.1.-, 1.1.1.2 | YALI0A15906g | 12210903, 12423374
aldehyde dehydrogenase (acetaldehyde, NADP) | 0.0616875 prot_Q6CD79 + acetaldehyde + H2O + NADP(+) → acetate + 2 H+ + NADPH | cytoplasm | 1.2.1.4 | YALI0C03025g | 15256563
aldehyde dehydrogenase (acetaldehyde, NADP) | 0.0615799 prot_Q6C9V7 + acetaldehyde + H2O + NADP(+) → acetate + 2 H+ + NADPH | cytoplasm | 1.2.1.4 | YALI0D07942g | 15256563
aldehyde dehydrogenase (acetaldehyde, NADP) | 0.0654201 prot_Q6C7J6 + acetaldehyde + H2O + NADP(+) → acetate + 2 H+ + NADPH | cytoplasm | 1.2.1.4 | YALI0E00264g | 15256563
aldehyde dehydrogenase (acetaldehyde, NADP) | 0.0649028 prot_Q6C2W9 + acetaldehyde + H2O + NADP(+) → acetate + 2 H+ + NADPH | cytoplasm | 1.2.1.4 | YALI0F04444g | 15256563
aldehyde dehydrogenase (indole-3-acetaldehyde, NADP) | 0.0616875 prot_Q6CD79 + H2O + indol-3-ylacetaldehyde + NADP(+) → 2 H+ + indole-3-acetate + NADPH | cytoplasm | 1.2.1.4 | YALI0C03025g | -
aldehyde dehydrogenase (indole-3-acetaldehyde, NADP) | 0.0615799 prot_Q6C9V7 + H2O + indol-3-ylacetaldehyde + NADP(+) → 2 H+ + indole-3-acetate + NADPH | cytoplasm | 1.2.1.4 | YALI0D07942g | -
aldehyde dehydrogenase (indole-3-acetaldehyde, NADP) | 0.0654201 prot_Q6C7J6 + H2O + indol-3-ylacetaldehyde + NADP(+) → 2 H+ + indole-3-acetate + NADPH | cytoplasm | 1.2.1.4 | YALI0E00264g | -
aldehyde dehydrogenase (indole-3-acetaldehyde, NADP) | 0.0649028 prot_Q6C2W9 + H2O + indol-3-ylacetaldehyde + NADP(+) → 2 H+ + indole-3-acetate + NADPH | cytoplasm | 1.2.1.4 | YALI0F04444g | -
glycerol dehydrogenase (NADP-dependent) | 0.637781 prot_Q6CGV3 + glycerol + NADP(+) → glycerone + H+ + NADPH | cytoplasm | 1.1.1.156 | YALI0A15906g | 11113971
dihydroxyacetone kinase | 0.0213496 prot_Q6C564 + ATP + glycerone → ADP + dihydroxyacetone phosphate + H+ | cytoplasm | 2.7.1.28, 2.7.1.29 | YALI0E20691g | -
dihydroxyacetone kinase | 7.64262 prot_Q6C2B3 + ATP + glycerone → ADP + dihydroxyacetone phosphate + H+ | cytoplasm | 2.7.1.28, 2.7.1.29 | YALI0F09273g | -
glycerol dehydrogenase (NADP-dependent) | 0.69924 prot_Q6CFG7 + glycerol + NADP(+) → glycerone + H+ + NADPH | cytoplasm | 1.1.1.156 | YALI0B07117g | 11113971
glycerol dehydrogenase (NADP-dependent) | 1.03707 prot_Q6CDR7 + glycerol + NADP(+) → glycerone + H+ + NADPH | cytoplasm | 1.1.1.156 | YALI0B21780g | 11113971
glycerol dehydrogenase (NADP-dependent) | 0.640072 prot_Q6CCI5 + glycerol + NADP(+) → glycerone + H+ + NADPH | cytoplasm | 1.1.1.156 | YALI0C09119g | 11113971
glycerol dehydrogenase (NADP-dependent) | 0.651488 prot_Q6CC16 + glycerol + NADP(+) → glycerone + H+ + NADPH | cytoplasm | 1.1.1.156 | YALI0C13508g | 11113971
glycerol dehydrogenase (NADP-dependent) | 0.639569 prot_Q6CAC3 + glycerol + NADP(+) → glycerone + H+ + NADPH | cytoplasm | 1.1.1.156 | YALI0D04092g | 11113971
glycerol dehydrogenase (NADP-dependent) | 2.05419 prot_Q6C5G1 + glycerol + NADP(+) → glycerone + H+ + NADPH | cytoplasm | 1.1.1.156 | YALI0E18348g | 11113971
glycerol dehydrogenase (NADP-dependent) | 0.116426 prot_Q6C2L0 + glycerol + NADP(+) → glycerone + H+ + NADPH | cytoplasm | 1.1.1.156 | YALI0F06974g | 11113971
glycerol dehydrogenase (NADP-dependent) | 6.545 prot_Q6C177 + glycerol + NADP(+) → glycerone + H+ + NADPH | cytoplasm | 1.1.1.156 | YALI0F18590g | 11113971
aldehyde dehydrogenase (2-methylbutanol, NADP) | 0.69924 prot_Q6CFG7 + 2-methylbutanal + H+ + NADPH → 2-methylbutanol + NADP(+) | cytoplasm | 1.1.1.-, 1.1.1.2 | YALI0B07117g | 12210903, 12423374
aldehyde dehydrogenase (2-methylbutanol, NADP) | 2.40745 prot_Q6CDR7 + 2-methylbutanal + H+ + NADPH → 2-methylbutanol + NADP(+) | cytoplasm | 1.1.1.-, 1.1.1.2 | YALI0B21780g | 12210903, 12423374
aldehyde dehydrogenase (2-methylbutanol, NADP) | 0.640072 prot_Q6CCI5 + 2-methylbutanal + H+ + NADPH → 2-methylbutanol + NADP(+) | cytoplasm | 1.1.1.-, 1.1.1.2 | YALI0C09119g | 12210903, 12423374
aldehyde dehydrogenase (2-methylbutanol, NADP) | 0.651488 prot_Q6CC16 + 2-methylbutanal + H+ + NADPH → 2-methylbutanol + NADP(+) | cytoplasm | 1.1.1.-, 1.1.1.2 | YALI0C13508g | 12210903, 12423374
aldehyde dehydrogenase (2-methylbutanol, NADP) | 0.639569 prot_Q6CAC3 + 2-methylbutanal + H+ + NADPH → 2-methylbutanol + NADP(+) | cytoplasm | 1.1.1.-, 1.1.1.2 | YALI0D04092g | 12210903, 12423374
aldehyde dehydrogenase (2-methylbutanol, NADP) | 3.7028 prot_Q6C5G1 + 2-methylbutanal + H+ + NADPH → 2-methylbutanol + NADP(+) | cytoplasm | 1.1.1.-, 1.1.1.2 | YALI0E18348g | 12210903, 12423374
aldehyde dehydrogenase (2-methylbutanol, NADP) | 0.297709 prot_Q6C2L0 + 2-methylbutanal + H+ + NADPH → 2-methylbutanol + NADP(+) | cytoplasm | 1.1.1.-, 1.1.1.2 | YALI0F06974g | 12210903, 12423374
aldehyde dehydrogenase (2-methylbutanol, NADP) | 6.75742 prot_Q6C177 + 2-methylbutanal + H+ + NADPH → 2-methylbutanol + NADP(+) | cytoplasm | 1.1.1.-, 1.1.1.2 | YALI0F18590g | 12210903, 12423374
aldehyde dehydrogenase (acetylaldehyde, NAD) | 0.0616875 prot_Q6CD79 [cytoplasm] + acetaldehyde [mitochondrion] + H2O [mitochondrion] + NAD [mitochondrion] → acetate [mitochondrion] + 2 H+ [mitochondrion] + NADH [mitochondrion] | several | 1.2.1.5 | YALI0C03025g | 15256563
aldehyde dehydrogenase (acetylaldehyde, NAD) | 0.0615799 prot_Q6C9V7 [cytoplasm] + acetaldehyde [mitochondrion] + H2O [mitochondrion] + NAD [mitochondrion] → acetate [mitochondrion] + 2 H+ [mitochondrion] + NADH [mitochondrion] | several | 1.2.1.5 | YALI0D07942g | 15256563
aldehyde dehydrogenase (acetylaldehyde, NAD) | 0.0654201 prot_Q6C7J6 [cytoplasm] + acetaldehyde [mitochondrion] + H2O [mitochondrion] + NAD [mitochondrion] → acetate [mitochondrion] + 2 H+ [mitochondrion] + NADH [mitochondrion] | several | 1.2.1.5 | YALI0E00264g | 15256563
aldehyde dehydrogenase (acetylaldehyde, NAD) | 0.0649028 prot_Q6C2W9 [cytoplasm] + acetaldehyde [mitochondrion] + H2O [mitochondrion] + NAD [mitochondrion] → acetate [mitochondrion] + 2 H+ [mitochondrion] + NADH [mitochondrion] | several | 1.2.1.5 | YALI0F04444g | 15256563
aldehyde dehydrogenase (acetylaldehyde, NADP) | 0.0616875 prot_Q6CD79 [cytoplasm] + acetaldehyde [mitochondrion] + H2O [mitochondrion] + NADP(+) [mitochondrion] → acetate [mitochondrion] + 2 H+ [mitochondrion] + NADPH [mitochondrion] | several | 1.2.1.5 | YALI0C03025g | 15256563
aldehyde dehydrogenase (acetylaldehyde, NADP) | 0.0615799 prot_Q6C9V7 [cytoplasm] + acetaldehyde [mitochondrion] + H2O [mitochondrion] + NADP(+) [mitochondrion] → acetate [mitochondrion] + 2 H+ [mitochondrion] + NADPH [mitochondrion] | several | 1.2.1.5 | YALI0D07942g | 15256563
aldehyde dehydrogenase (acetylaldehyde, NADP) | 0.0654201 prot_Q6C7J6 [cytoplasm] + acetaldehyde [mitochondrion] + H2O [mitochondrion] + NADP(+) [mitochondrion] → acetate [mitochondrion] + 2 H+ [mitochondrion] + NADPH [mitochondrion] | several | 1.2.1.5 | YALI0E00264g | 15256563
aldehyde dehydrogenase (acetylaldehyde, NADP) | 0.0649028 prot_Q6C2W9 [cytoplasm] + acetaldehyde [mitochondrion] + H2O [mitochondrion] + NADP(+) [mitochondrion] → acetate [mitochondrion] + 2 H+ [mitochondrion] + NADPH [mitochondrion] | several | 1.2.1.5 | YALI0F04444g | 15256563
aldehyde dehydrogenase (indole-3-acetaldehyde, NAD) | 0.0616875 prot_Q6CD79 [cytoplasm] + H2O [mitochondrion] + indol-3-ylacetaldehyde [mitochondrion] + NAD [mitochondrion] → 2 H+ [mitochondrion] + indole-3-acetate [mitochondrion] + NADH [mitochondrion] | several | 1.2.1.5 | YALI0C03025g | -
aldehyde dehydrogenase (indole-3-acetaldehyde, NAD) | 0.0615799 prot_Q6C9V7 [cytoplasm] + H2O [mitochondrion] + indol-3-ylacetaldehyde [mitochondrion] + NAD [mitochondrion] → 2 H+ [mitochondrion] + indole-3-acetate [mitochondrion] + NADH [mitochondrion] | several | 1.2.1.5 | YALI0D07942g | -
aldehyde dehydrogenase (indole-3-acetaldehyde, NAD) | 0.0654201 prot_Q6C7J6 [cytoplasm] + H2O [mitochondrion] + indol-3-ylacetaldehyde [mitochondrion] + NAD [mitochondrion] → 2 H+ [mitochondrion] + indole-3-acetate [mitochondrion] + NADH [mitochondrion] | several | 1.2.1.5 | YALI0E00264g | -
aldehyde dehydrogenase (indole-3-acetaldehyde, NAD) | 0.0649028 prot_Q6C2W9 [cytoplasm] + H2O [mitochondrion] + indol-3-ylacetaldehyde [mitochondrion] + NAD [mitochondrion] → 2 H+ [mitochondrion] + indole-3-acetate [mitochondrion] + NADH [mitochondrion] | several | 1.2.1.5 | YALI0F04444g | -
aldehyde dehydrogenase (indole-3-acetaldehyde, NADP) | 0.0616875 prot_Q6CD79 [cytoplasm] + H2O [mitochondrion] + indol-3-ylacetaldehyde [mitochondrion] + NADP(+) [mitochondrion] → 2 H+ [mitochondrion] + indole-3-acetate [mitochondrion] + NADPH [mitochondrion] | several | 1.2.1.5 | YALI0C03025g | 9675847
aldehyde dehydrogenase (indole-3-acetaldehyde, NADP) | 0.0615799 prot_Q6C9V7 [cytoplasm] + H2O [mitochondrion] + indol-3-ylacetaldehyde [mitochondrion] + NADP(+) [mitochondrion] → 2 H+ [mitochondrion] + indole-3-acetate [mitochondrion] + NADPH [mitochondrion] | several | 1.2.1.5 | YALI0D07942g | 9675847
aldehyde dehydrogenase (indole-3-acetaldehyde, NADP) | 0.0654201 prot_Q6C7J6 [cytoplasm] + H2O [mitochondrion] + indol-3-ylacetaldehyde [mitochondrion] + NADP(+) [mitochondrion] → 2 H+ [mitochondrion] + indole-3-acetate [mitochondrion] + NADPH [mitochondrion] | several | 1.2.1.5 | YALI0E00264g | 9675847
aldehyde dehydrogenase (indole-3-acetaldehyde, NADP) | 0.0649028 prot_Q6C2W9 [cytoplasm] + H2O [mitochondrion] + indol-3-ylacetaldehyde [mitochondrion] + NADP(+) [mitochondrion] → 2 H+ [mitochondrion] + indole-3-acetate [mitochondrion] + NADPH [mitochondrion] | several | 1.2.1.5 | YALI0F04444g | 9675847
Aminobutyraldehyde dehydrogenase | 0.0616875 prot_Q6CD79 [cytoplasm] + 4-aminobutanal [mitochondrion] + H2O [mitochondrion] + NAD [mitochondrion] → gamma-aminobutyrate [mitochondrion] + 2 H+ [mitochondrion] + NADH [mitochondrion] | several | 1.2.1.5 | YALI0C03025g | -
Aminobutyraldehyde dehydrogenase | 0.0615799 prot_Q6C9V7 [cytoplasm] + 4-aminobutanal [mitochondrion] + H2O [mitochondrion] + NAD [mitochondrion] → gamma-aminobutyrate [mitochondrion] + 2 H+ [mitochondrion] + NADH [mitochondrion] | several | 1.2.1.5 | YALI0D07942g | -
Aminobutyraldehyde dehydrogenase | 0.0654201 prot_Q6C7J6 [cytoplasm] + 4-aminobutanal [mitochondrion] + H2O [mitochondrion] + NAD [mitochondrion] → gamma-aminobutyrate [mitochondrion] + 2 H+ [mitochondrion] + NADH [mitochondrion] | several | 1.2.1.5 | YALI0E00264g | -
Aminobutyraldehyde dehydrogenase | 0.0649028 prot_Q6C2W9 [cytoplasm] + 4-aminobutanal [mitochondrion] + H2O [mitochondrion] + NAD [mitochondrion] → gamma-aminobutyrate [mitochondrion] + 2 H+ [mitochondrion] + NADH [mitochondrion] | several | 1.2.1.5 | YALI0F04444g | -
diacylglycerol pyrophosphate phosphatase | phosphatidate [endoplasmic reticulum membrane] + 0.0622622 prot_Q6C7L9 [cytoplasm] + H2O [endoplasmic reticulum membrane] → diglyceride [endoplasmic reticulum membrane] + phosphate [endoplasmic reticulum membrane] | several | 3.1.3.4 | YALI0D27016g | -
diacylglycerol acyltransferase | diglyceride [endoplasmic reticulum membrane] + acyl-CoA [endoplasmic reticulum membrane] + 17.4484 prot_Q6C3R2 [cytoplasm] → CoA [endoplasmic reticulum membrane] + triglyceride [endoplasmic reticulum membrane] | several | 2.3.1.20 | YALI0E32769g | -
PE diacylglycerol acyltransferase (reversible) | 1-acylglycerophosphoethanolamine [endoplasmic reticulum membrane] + 5823.15 prot_Q6C5M4 [cytoplasm] + triglyceride [endoplasmic reticulum membrane] → diglyceride [endoplasmic reticulum membrane] + phosphatidylethanolamine [endoplasmic reticulum membrane] | several | 2.3.1.158 | YALI0E16797g | 22345606
PE diacylglycerol acyltransferase | diglyceride [endoplasmic reticulum membrane] + 5823.15 prot_Q6C5M4 [cytoplasm] + phosphatidylethanolamine [endoplasmic reticulum membrane] → 1-acylglycerophosphoethanolamine [endoplasmic reticulum membrane] + triglyceride [endoplasmic reticulum membrane] | several | 2.3.1.158 | YALI0E16797g | 22345606
PC diacylglycerol acyltransferase (reversible) | 1-acylglycerophosphocholine [endoplasmic reticulum membrane] + 5823.15 prot_Q6C5M4 [cytoplasm] + triglyceride [endoplasmic reticulum membrane] → diglyceride [endoplasmic reticulum membrane] + phosphatidylcholine [endoplasmic reticulum membrane] | several | 2.3.1.158 | YALI0E16797g | 22345606
PC diacylglycerol acyltransferase | diglyceride [endoplasmic reticulum membrane] + 5823.15 prot_Q6C5M4 [cytoplasm] + phosphatidylcholine [endoplasmic reticulum membrane] → 1-acylglycerophosphocholine [endoplasmic reticulum membrane] + triglyceride [endoplasmic reticulum membrane] | several | 2.3.1.158 | YALI0E16797g | 22345606
diacylglycerol pyrophosphate phosphatase | phosphatidate [Golgi membrane] + 0.00230084 prot_Q6CEM4 [cytoplasm] + H2O [Golgi membrane] → diglyceride [Golgi membrane] + phosphate [Golgi membrane] | several | 3.1.3.4 | YALI0B14531g | -
glycerol kinase | 0.00909431 prot_Q6C3E1 + ATP + glycerol → ADP + glycerol 3-phosphate + H+ | cytoplasm | 2.7.1.30 | YALI0F00484g | -
DGPP phosphatase | 1,2-diacylglycerol 3-diphosphate [vacuolar membrane] + 0.00230084 prot_Q6CEM4 [cytoplasm] + H2O [vacuolar membrane] → phosphatidate [vacuolar membrane] + phosphate [vacuolar membrane] + H+ [vacuolar membrane] | several | 3.1.3.4, 3.1.3.81 | YALI0B14531g | 22345606
diacylglycerol pyrophosphate phosphatase | phosphatidate [vacuolar membrane] + 0.00230084 prot_Q6CEM4 [cytoplasm] + H2O [vacuolar membrane] → diglyceride [vacuolar membrane] + phosphate [vacuolar membrane] | several | 3.1.3.4 | YALI0B14531g | -
lysoPA phosphatase, vacuolar membrane | 1-acyl-sn-glycerol 3-phosphate [vacuolar membrane] + 0.00230084 prot_Q6CEM4 [cytoplasm] + H2O [vacuolar membrane] → 1-monoglyceride [vacuolar membrane] + phosphate [vacuolar membrane] | several | 3.1.3.4, 3.1.3.81 | YALI0B14531g | 22345606
DAG lipase, mitochondrion | diglyceride [mitochondrion] + 0.000661608 prot_Q6C3X3 [cytoplasm] + H2O [mitochondrion] → 1-monoglyceride [mitochondrion] + fatty acid [mitochondrion] + H+ [mitochondrion] | several | 3.1.1.3 | YALI0E31515g | 22345606
PC phospholipase A2, lipid particle | phosphatidylcholine [lipid particle] + 0.947732 prot_Q6C282 [cytoplasm] + H2O [lipid particle] → fatty acid [lipid particle] + 1-acylglycerophosphocholine [lipid particle] + H+ [lipid particle] | several | 3.1.1.3 | YALI0F10010g | 22345606
extracellular tributyrin hydrolysis | tributyrin [extracellular] + 0.00235807 prot_F2Z685 [cytoplasm] + H2O [extracellular] → dibutyrin [extracellular] + butyrate [extracellular] | several | 3.1.1.3 | YALI0A20350g | -
extracellular dibutyrin hydrolysis | dibutyrin [extracellular] + 0.000652945 prot_F2Z685 [cytoplasm] + H2O [extracellular] → monobutyrate [extracellular] + butyrate [extracellular] | several | 3.1.1.34 | YALI0A20350g | -
extracellular monobutyrate hydrolysis | monobutyrate [extracellular] + 0.000735293 prot_F2Z5Z7 [cytoplasm] + 0.000725104 prot_Q6C8J2 [cytoplasm] + H2O [extracellular] → glycerol [extracellular] + butyrate [extracellular] | several | - | YALI0D19184g and YALI0B09361g | -
diacylglycerol acyltransferase | diglyceride [lipid particle] + acyl-CoA [lipid particle] + 17.4484 prot_Q6C3R2 [cytoplasm] → triglyceride [lipid particle] + CoA [lipid particle] | several | 2.3.1.20 | YALI0E32769g | -
diacylglycerol acyltransferase (reversible) | triglyceride [lipid particle] + 17.4484 prot_Q6C3R2 [cytoplasm] + CoA [lipid particle] → diglyceride [lipid particle] + acyl-CoA [lipid particle] | several | 2.3.1.20 | YALI0E32769g | -
DAG lipase, lipid particle | diglyceride [lipid particle] + 1.76487 prot_Q6C8W4 [cytoplasm] + H2O [lipid particle] → fatty acid [lipid particle] + 1-monoglyceride [lipid particle] + H+ [lipid particle] | several | 3.1.1.3 | YALI0D16379g | 22345606
MAG lipase | 1-monoglyceride [lipid particle] + 3.69392 prot_Q6CBY1 [cytoplasm] + H2O [lipid particle] → fatty acid [lipid particle] + H+ [lipid particle] + glycerol [lipid particle] | several | 3.1.1.23 | YALI0C14520g | 22345606
glycerol-3-phosphate/dihydroxyacetone phosphate acyltransferase | acyl-CoA [lipid particle] + 24.3183 prot_Q6CDI7 [cytoplasm] + glycerol 3-phosphate [lipid particle] → 1-acyl-sn-glycerol 3-phosphate [lipid particle] + CoA [lipid particle] | several | 2.3.1.15 | YALI0C00209g | -
lysoPE acyltransferase, lipid particle | 1-acylglycerophosphoethanolamine [lipid particle] + acyl-CoA [lipid particle] + 0.00166605 prot_Q6C8W4 [cytoplasm] → phosphatidylethanolamine [lipid particle] + CoA [lipid particle] | several | 3.1.1.3 | YALI0D16379g | 20016004
PE phospholipase A2, lipid particle | phosphatidylethanolamine [lipid particle] + 0.00161707 prot_Q6C282 [cytoplasm] + H2O [lipid particle] → fatty acid [lipid particle] + 1-acylglycerophosphoethanolamine [lipid particle] + H+ [lipid particle] | several | 3.1.1.3 | YALI0F10010g | 22345606
triacylglycerol lipase | triglyceride [lipid particle] + 0.00134603 prot_Q6C8R8 [cytoplasm] + H2O [lipid particle] → fatty acid [lipid particle] + diglyceride [lipid particle] + H+ [lipid particle] | several | 3.1.1.3 | YALI0D17534g | -
triacylglycerol lipase | triglyceride [lipid particle] + 0.00161707 prot_Q6C282 [cytoplasm] + H2O [lipid particle] → fatty acid [lipid particle] + diglyceride [lipid particle] + H+ [lipid particle] | several | 3.1.1.3 | YALI0F10010g | -

Subsystem: Glycerolipid metabolism